16bestgem Ectocarpus sp6 SP: coenzyme A biosynthesis III (archaea)
Organism: Ectocarpus
3 reactions and 10 genes.

1. phosphopantothenate--cysteine ligase (P-PANTOCYSLIG-RXN)
   (R)-4'-phosphopantothenate + L-cysteine + CTP → (R)-4'-phosphopantothenoyl-L-cysteine + diphosphate + CMP + H+  (cytosol)
   Genes: Ecto_sp6_S_contig63_15187_1

2. N-[(R)-4'-Phosphopantothenoyl]-L-cysteine carboxy-lyase (P-PANTOCYSDECARB-RXN)
   H+ + (R)-4'-phosphopantothenoyl-L-cysteine → 4'-phosphopantetheine + CO2  (cytosol)
   Genes: (Ecto_sp6_S_contig11_1430_1) or (Ecto_sp6_S_contig140_3698_1) or (Ecto_sp6_S_contig85_17683_1) or (Ecto_sp6_S_contig38_10932_1) or (Ecto_sp6_S_contig54_14030_1) or (Ecto_sp6_S_contig13_2883_1)

3. ATP:pantetheine-4'-phosphate adenylyltransferase (PANTEPADENYLYLTRAN-RXN)
   H+ + 4'-phosphopantetheine + ATP → 3'-dephospho-CoA + diphosphate  (cytosol)
   Genes: (Ecto_sp6_S_contig26_8019_1) or (Ecto_sp6_S_contig22_6803_1) or (Ecto_sp6_S_contig20_6174_1)